Peptide metabolism in Campylobacter jejuni subsp jejuni HB93 13
Subsystem of AGORA2 Campylobacter jejuni subsp jejuni HB93 13, a genome-scale metabolic model of Campylobacter jejuni subsp jejuni HB93 13, version 2.01. It holds 18 reactions and 3 genes.

reaction | equation | compartment | EC | gene rule | PMID
ALAASP1c: Hydrolysis of L-alanyl-L-aspartate | L-alanyl-L-aspartate + H2O <-> L-alanine + L-aspartate | cytosol | 3.4.11.23 | CJJHB9313_RS07865 or CJJHB9313_RS04555 or CJJHB9313_RS04795 | -
ALAGLN1c: Hydrolysis of L-alanyl-L-glutamine | L-alanyl-L-glutamine + H2O <-> L-alanine + L-glutamine | cytosol | 3.4.11.23 | CJJHB9313_RS07865 or CJJHB9313_RS04555 or CJJHB9313_RS04795 | -
ALAGLU1c: Hydrolysis of L-alanyl-L-glutamate | L-alanyl-L-glutamate + H2O <-> L-alanine + L-glutamate | cytosol | 3.4.11.23 | CJJHB9313_RS07865 or CJJHB9313_RS04555 or CJJHB9313_RS04795 | -
ALAGLY1c: Hydrolysis of L-alanylglycine | L-alanylglycine + H2O <-> L-alanine + Glycine | cytosol | 3.4.11.23 | CJJHB9313_RS07865 or CJJHB9313_RS04555 or CJJHB9313_RS04795 | -
ALAHIS1c: Hydrolysis of L-alanyl-L-histidine | L-alanyl-L-histidine + H2O <-> L-alanine + L-histidine | cytosol | 3.4.11.23 | CJJHB9313_RS07865 or CJJHB9313_RS04555 or CJJHB9313_RS04795 | -
ALALEU1c: Hydrolysis of L-alanyl-L-leucine | L-alanyl-L-leucine + H2O <-> L-alanine + L-leucine | cytosol | 3.4.11.23 | CJJHB9313_RS07865 or CJJHB9313_RS04555 or CJJHB9313_RS04795 | -
ALATHR1c: Hydrolysis of L-alanyl-L-threonine | L-alanyl-L-threonine + H2O <-> L-alanine + L-threonine | cytosol | 3.4.11.23 | CJJHB9313_RS07865 or CJJHB9313_RS04555 or CJJHB9313_RS04795 | -
METALA1c: Hydrolysis of L-methionyl-L-alanine | H2O + L-methionyl-L-alanine <-> L-alanine + L-methionine | cytosol | 3.4.11.23 | CJJHB9313_RS07865 or CJJHB9313_RS04555 or CJJHB9313_RS04795 | -
GLYMET1c: Hydrolysis of Glycyl-L-methionine | Glycyl-L-methionine + H2O <-> Glycine + L-methionine | cytosol | 3.4.11.23 | CJJHB9313_RS07865 or CJJHB9313_RS04555 or CJJHB9313_RS04795 | -
GLYASN1c: Hydrolysis of Glycyl-L-asparagine | Glycyl-L-asparagine + H2O <-> L-asparagine + Glycine | cytosol | 3.4.11.23 | CJJHB9313_RS07865 or CJJHB9313_RS04555 or CJJHB9313_RS04795 | -
GLYASP1c: Hydrolysis of Glycyl-L-aspartate | Glycyl-L-aspartate + H2O <-> L-aspartate + Glycine | cytosol | 3.4.11.23 | CJJHB9313_RS07865 or CJJHB9313_RS04555 or CJJHB9313_RS04795 | -
GLYGLN1c: Hydrolysis of Glycyl-L-glutamine | Glycyl-L-glutamine + H2O <-> L-glutamine + Glycine | cytosol | 3.4.11.23 | CJJHB9313_RS07865 or CJJHB9313_RS04555 or CJJHB9313_RS04795 | -
GLYGLU1c: Hydrolysis of Glycyl-L-glutamate | Glycyl-L-glutamate + H2O <-> L-glutamate + Glycine | cytosol | 3.4.11.23 | CJJHB9313_RS07865 or CJJHB9313_RS04555 or CJJHB9313_RS04795 | -
GLYLEUHYDROc: Hydrolysis of Glycylleucine | Glycylleucine + H2O <-> Glycine + L-leucine | cytosol | 3.4.11.2 | CJJHB9313_RS07865 or CJJHB9313_RS04555 or CJJHB9313_RS04795 | -
GLYPHEHYc: Hydrolysis of Glycylphenylalanine | Glycylphenylalanine + H2O <-> Glycine + L-phenylalanine | cytosol | 3.4.11.2 | CJJHB9313_RS07865 or CJJHB9313_RS04555 or CJJHB9313_RS04795 | -
GLYPROPRO1c: Hydrolysis of Prolylglycine | Glycylproline + H2O <-> Glycine + L-proline | cytosol | 3.4.13.18 | CJJHB9313_RS07865 or CJJHB9313_RS04555 or CJJHB9313_RS04795 | -
GLYTYR1c: Hydrolysis of Glycyl-L-tyrosine | Glycyl-L-tyrosine + H2O <-> Glycine + L-tyrosine | cytosol | 3.4.11.23 | CJJHB9313_RS07865 or CJJHB9313_RS04555 or CJJHB9313_RS04795 | -
AMPTASEGC: Gly-Cys aminopeptidase | Gly-Cys + H2O -> L-cysteine + Glycine | cytosol | - | CJJHB9313_RS07865 or CJJHB9313_RS04555 or CJJHB9313_RS04795 | -